One subsystem of EMBL GEMs Acetanaerobacterium elongatum CGMCC 1 5012, a genome-scale metabolic model of Acetanaerobacterium elongatum CGMCC 1 5012: 80 reactions and 71 genes.
The model file names no subsystems; reactions are grouped by the subsystem or pathway that their identifiers have in BiGG, VMH, KEGG or MetaCyc, so a group may be only a fragment of its pathway.

reaction | equation | compartment | EC | gene rule | PMID
S-Propane-1,2-diol facilitated transport | (S)-Propane-1,2-diol [extracellular space] ⇌ (S)-Propane-1,2-diol [cytosol] | several | - | - | -
Lacaldehyde reductase (S-propane-1,2-diol forming) | H+ + L-Lactaldehyde + NADH ⇌ (S)-Propane-1,2-diol + NAD+ | cytosol | 1.1.1.77 | WP_092638971.1 or WP_092640353.1 or WP_092642250.1 | -
N-acetylmuramate 6-phosphate hydrolase | N-acetylmuramate 6-phosphate + H2O → N-Acetyl-D-glucosamine 6-phosphate + D-Lactate | cytosol | 4.2.1.126 | - | -
N-acetylglucosamine-6-phosphate deacetylase | N-Acetyl-D-glucosamine 6-phosphate + H2O → Acetate + D-Glucosamine 6-phosphate | cytosol | 3.5.1.25 | WP_092640004.1 | -
N-acetylmannosamine 6-phosphate epimerase | N-Acetyl-D-mannosamine 6-phosphate ⇌ N-Acetyl-D-glucosamine 6-phosphate | cytosol | 5.1.3.9 | - | -
Alcohol dehydrogenase (glycerol) | D-Glyceraldehyde + H+ + NADH ⇌ Glycerol + NAD+ | cytosol | 1.1.1.72 | WP_092640353.1 or (WP_092638572.1 and WP_092642250.1) | -
Glycerol kinase | ATP + Glycerol → ADP + Glycerol 3-phosphate + H+ | cytosol | 2.7.1.30 | WP_092638246.1 or WP_092643691.1 | -
Glycerol-3-phosphate dehydrogenase (NADP) | Glycerol 3-phosphate + NADP+ ⇌ Dihydroxyacetone phosphate + H+ + NADPH | cytosol | 1.1.1.94 | WP_092638652.1 | -
Tagatose-bisphosphate aldolase | D-Tagatose 1,6-biphosphate ⇌ Dihydroxyacetone phosphate + Glyceraldehyde 3-phosphate | cytosol | 4.1.2.40 | - | -
Alcohol dehydrogenase (butanol) | NAD+ + Butanol ⇌ Butanal + H+ + NADH | cytosol | 1.1.1, 1.1.1.- | WP_092640353.1 | -
Allose kinase | D-Allose + ATP → ADP + D-Allose 6-phosphate + H+ | cytosol | 2.7.1.55 | WP_092643647.1 | -
Allose 6-phosphate isomerase | D-Allose 6-phosphate ⇌ Allulose 6-phosphate | cytosol | 5.3.1.6 | WP_092642241.1 or WP_092643642.1 | -
Allulose 6-phosphate epimerase | Allulose 6-phosphate ⇌ D-Fructose 6-phosphate | cytosol | 5.1.3, 5.1.3.- | WP_092643651.1 | -
Mannose-6-phosphate isomerase | D-Mannose 6-phosphate ⇌ D-Fructose 6-phosphate | cytosol | 5.3.1.8 | WP_092643772.1 | -
Altronate hydrolase | D-Altronate → 2-Dehydro-3-deoxy-D-gluconate + H2O | cytosol | 4.2.1.7 | WP_092641859.1 | -
2-dehydro-3-deoxygluconokinase | 2-Dehydro-3-deoxy-D-gluconate + ATP → 2-Dehydro-3-deoxy-D-gluconate 6-phosphate + ADP + H+ | cytosol | 2.7.1.45 | WP_092640988.1 | -
N-acetyl-D-mannosamine kinase | N-Acetyl-D-mannosamine + ATP → N-Acetyl-D-mannosamine 6-phosphate + ADP + H+ | cytosol | 2.7.1.60 | WP_092640243.1 | -
L-fucose isomerase | D Arabinose ⇌ D-Ribulose | cytosol | 5.3.1.3 | WP_092638630.1 | -
L-arabinose isomerase | L-Arabinose ⇌ L-Ribulose | cytosol | 5.3.1.4 | WP_092641608.1 | -
L-ribulokinase (L-ribulose) | ATP + L-Ribulose → ADP + H+ + L-Ribulose 5-phosphate | cytosol | 2.7.1.16 | WP_092641605.1 | -
L-ribulose-phosphate 4-epimerase | L-Ribulose 5-phosphate ⇌ D-Xylulose 5-phosphate | cytosol | 5.1.3.4 | WP_092641611.1 | -
6-phospho-beta-glucosidase | H2O + 6pgg c → D-Glucose 6-phosphate + D-Glucose | cytosol | - | WP_092641551.1 | -
Phosphoglucomutase | D-Glucose 1-phosphate ⇌ D-Glucose 6-phosphate | cytosol | 5.4.2.5 | WP_092637847.1 or WP_092642433.1 | -
Alpha,alpha-trehalose-phosphate synthase (UDP-forming) | D-Glucose 6-phosphate + UDPglucose → H+ + Alpha,alpha'-Trehalose 6-phosphate + UDP | cytosol | 2.4.1.15 | - | -
Trehalose-6-phosphate hydrolase | H2O + Alpha,alpha'-Trehalose 6-phosphate → D-Glucose 6-phosphate + D-Glucose | cytosol | 3.2.1.93 | WP_092640830.1 | -
Xylose isomerase | D-Glucose ⇌ D-Fructose | cytosol | 5.3.1.5 | WP_092638076.1 | -
Hexokinase (D-fructose:ATP) | ATP + D-Fructose → ADP + D-Fructose 6-phosphate + H+ | cytosol | 2.7.1.4 | WP_092637514.1 | -
3,5-cyclic-nucleotide phosphodiesterase | H2O + Cyclic diguanosine monophosphate → H+ + 5-Phosphoguanylyl(3->5)guanosine | cytosol | - | WP_092637259.1 or WP_092637634.1 or WP_092638137.1 or WP_092638163.1 or WP_092638187.1 or WP_092638256.1 | -
Deoxyribokinase | ATP + Deoxyribose → 2-Deoxy-D-ribose 5-phosphate + ADP + H+ | cytosol | 2.7.1.15 | WP_092640085.1 | -
Deoxyribose-phosphate aldolase | 2-Deoxy-D-ribose 5-phosphate → Acetaldehyde + Glyceraldehyde 3-phosphate | cytosol | 4.1.2.4 | WP_092638761.1 | -
Aldehyde dehydrogenase (acetaldehyde, NAD) | Acetaldehyde + H2O + NAD+ → Acetate + 2 H+ + NADH | cytosol | 1.2.1.5 | WP_092638971.1 | -
Phosphopentomutase 2 (deoxyribose) | 2-Deoxy-D-ribose 1-phosphate ⇌ 2-Deoxy-D-ribose 5-phosphate | cytosol | 5.4.2.7 | WP_092638862.1 | -
Fructose-1-phosphate kinase | ATP + D-Fructose 1-phosphate → ADP + D-Fructose 1,6-bisphosphate + H+ | cytosol | 2.7.1.56 | WP_092642640.1 | -
A-galactosidase (melibiose) | H2O + Melibiose → D-Galactose + D-Glucose | cytosol | 3.2.1.22 | WP_092638141.1 or WP_092640841.1 | -
Galactokinase | ATP + D-Galactose ⇌ ADP + Alpha-D-Galactose 1-phosphate + H+ | cytosol | 2.7.1.6 | WP_092642855.1 | -
UDPglucose--hexose-1-phosphate uridylyltransferase | Alpha-D-Galactose 1-phosphate + UDPglucose ⇌ D-Glucose 1-phosphate + UDPgalactose | cytosol | 2.7.7.12 | - | -
Maltodextrin phosphorylase (maltopentaose) | Maltopentaose + Phosphate ⇌ D-Glucose 1-phosphate + Maltotetraose | cytosol | 2.4.1.1 | WP_092641173.1 | -
Maltodextrin phosphorylase (maltohexaose) | Maltohexaose + Phosphate ⇌ D-Glucose 1-phosphate + Maltopentaose | cytosol | 2.4.1.1 | WP_092641173.1 | -
Maltodextrin phosphorylase (maltoheptaose) | Maltoheptaose + Phosphate ⇌ D-Glucose 1-phosphate + Maltohexaose | cytosol | 2.4.1.1 | WP_092641173.1 | -
Amylomaltase (maltohexaose) | Maltose + Maltohexaose → D-Glucose + Maltoheptaose | cytosol | 2.4.1.25 | WP_092643198.1 | -
Maltodextrin glucosidase (maltoheptaose) | H2O + Maltoheptaose → D-Glucose + Maltohexaose | cytosol | 3.2.1.20 | WP_092638141.1 or WP_092640830.1 | -
Maltodextrin glucosidase (maltohexaose) | H2O + Maltohexaose → D-Glucose + Maltopentaose | cytosol | 3.2.1.20 | WP_092638141.1 or WP_092640830.1 | -
Amylomaltase (maltopentaose) | Maltose + Maltopentaose → D-Glucose + Maltohexaose | cytosol | 2.4.1.25 | WP_092643198.1 | -
Maltodextrin glucosidase (maltopentaose) | H2O + Maltopentaose → D-Glucose + Maltotetraose | cytosol | 3.2.1.74 | WP_092638141.1 or WP_092640830.1 | -
Amylomaltase (maltotetraose) | Maltose + Maltotetraose → D-Glucose + Maltopentaose | cytosol | 2.4.1.25 | WP_092643198.1 | -
Maltodextrin glucosidase (maltotetraose) | H2O + Maltotetraose → D-Glucose + Maltotriose | cytosol | - | WP_092638141.1 or WP_092640830.1 | -
Amylomaltase (maltotriose) | Maltose + Maltotriose → D-Glucose + Maltotetraose | cytosol | 2.4.1.25 | WP_092643198.1 | -
Maltodextrin glucosidase (maltotriose) | H2O + Maltotriose → D-Glucose + Maltose | cytosol | 3.2.1.20 | WP_092638141.1 or WP_092640830.1 | -
UDPglucose 4-epimerase | UDPglucose ⇌ UDPgalactose | cytosol | 5.1.3.2 | WP_092638364.1 or WP_092638987.1 or WP_092642849.1 | -
Galactitol-1-phosphate dehydrogenase | Galactitol 1-phosphate + NAD+ ⇌ H+ + NADH + D-Tagatose 6-phosphate | cytosol | 1.1.1.251, 1.1.1. | - | -
Phosphofructokinase | ATP + D-Tagatose 6-phosphate → ADP + H+ + D-Tagatose 1,6-biphosphate | cytosol | 2.7.1.56 | WP_092640151.1 or WP_092640231.1 | -
Glucuronate isomerase (D-glucuronate) | D-Glucuronate ⇌ D-Fructuronate | cytosol | 5.3.1.12 | WP_092641865.1 | -
Mannonate oxidoreductase | D-Mannonate + NAD+ ⇌ D-Fructuronate + H+ + NADH | cytosol | 1.1.1.57 | WP_092640959.1 | -
Glucuronate isomerase (D-galacturonate) | D-Galacturonate ⇌ D-Tagaturonate | cytosol | 5.3.1.12 | WP_092641865.1 | -
Tagaturonate reductase | D-Altronate + NAD+ ⇌ H+ + NADH + D-Tagaturonate | cytosol | 1.1.1.58 | WP_092641862.1 | -
Hydroxypyruvate reductase (NADH) | H+ + Hydroxypyruvate + NADH → (R)-Glycerate + NAD+ | cytosol | 1.1.1.81 | WP_092639580.1 or WP_092642884.1 | -
Ketoinositol reductase | Myo-Inositol + NADP+ ⇌ H+ + NADPH + 2-Inosose | cytosol | - | WP_092641559.1 or WP_092642003.1 | -
B-galactosidase | H2O + Lactose → D-Galactose + D-Glucose | cytosol | 3.2.1.23 | WP_092641330.1 | -
B-galactosidase | H2O + Lactose → D-Galactose + D-Glucose | periplasm | 3.2.1.23 | WP_092641330.1 | -
Methylisocitrate lyase | Methylisocitrate ⇌ Pyruvate + Succinate | cytosol | 4.1.3.30 | - | -
Methylmalonyl-CoA decarboxylase | H+ + (S)-Methylmalonyl-CoA → CO2 + Propanoyl-CoA | cytosol | 4.1.1.9 | - | -
2-methylcitrate synthase | H2O + Oxaloacetate + Propanoyl-CoA → 2-Methylcitrate + CoA + H+ | cytosol | 2.3.3.5 | WP_092638290.1 | -
Pyruvate synthase | 2-Oxobutanoate + CoA + Ferredoxin (oxidized form 4:2) ⇌ CO2 + H+ + Propanoyl-CoA + Ferredoxin (reduced form 4:2) | cytosol | - | WP_092642024.1 and WP_092642027.1 and WP_092642030.1 and WP_092642033.1 | -
4-methyl-2-oxopentaoate dehydrogenase (ferredoxin) | 4-Methyl-2-oxopentanoate + CoA + Ferredoxin (oxidized form 4:2) ⇌ CO2 + H+ + Isovaleryl-CoA + Ferredoxin (reduced form 4:2) | cytosol | - | WP_092642024.1 and WP_092642027.1 and WP_092642030.1 and WP_092642033.1 | -
3-methyl-2-oxobutanoate dehydrogenase (ferredoxin) | 3-Methyl-2-oxobutanoate + CoA + Ferredoxin (oxidized form 4:2) ⇌ CO2 + H+ + Isobutyryl-CoA + Ferredoxin (reduced form 4:2) | cytosol | - | WP_092642024.1 and WP_092642027.1 and WP_092642030.1 and WP_092642033.1 | -
3-methyl-2-oxopentanoate dehydrogenase (ferredoxin) | (S)-3-Methyl-2-oxopentanoate + CoA + Ferredoxin (oxidized form 4:2) ⇌ CO2 + H+ + 2-Methylbutanoyl-CoA + Ferredoxin (reduced form 4:2) | cytosol | - | WP_092642024.1 and WP_092642027.1 and WP_092642030.1 and WP_092642033.1 | -
Phosphate acetyltransferase | Phosphate + Propanoyl-CoA → CoA + Propanoyl phosphate | cytosol | 2.3.1.8 | - | -
Propionate kinase | ADP + Propanoyl phosphate ⇌ ATP + Propionate (n-C3:0) | cytosol | 2.7.2.15 | WP_092638191.1 | -
D-mannonate hydrolyase | D-Mannonate → 2-Dehydro-3-deoxy-D-gluconate + H2O | cytosol | 4.2.1.8 | WP_092640962.1 | -
2-Oxobutanoate formate lyase | 2-Oxobutanoate + CoA → Formate + Propanoyl-CoA | cytosol | 2.3.1.54 | WP_092637410.1 and WP_092637412.1 | -
Phenylacetate-CoA ligase | ATP + CoA + Phenylacetic acid → AMP + Phenylacetyl-CoA + Diphosphate | cytosol | 6.2.1.30 | WP_092638491.1 | -
Phosphoglycolate phosphatase | 2-Phosphoglycolate + H2O → Glycolate + Phosphate | cytosol | 3.1.3.18 | WP_092637498.1 or WP_092637759.1 or WP_092638529.1 | -
Phosphomannomutase | D-Mannose 1-phosphate ⇌ D-Mannose 6-phosphate | cytosol | 5.4.2.8 | WP_092638396.1 or WP_092640698.1 | -
Phosphopentomutase | Alpha-D-Ribose 1-phosphate ⇌ Alpha-D-Ribose 5-phosphate | cytosol | 5.4.2, 5.4.2.2, 5.4.2.7 | WP_092638862.1 | -
Ribokinase | ATP + D-Ribose → ADP + H+ + Alpha-D-Ribose 5-phosphate | cytosol | 2.7.1.15 | WP_092640085.1 | -
Sucrose hydrolyzing enzyme | H2O + Sucrose → D-Fructose + D-Glucose | cytosol | 3.2.1.48 | WP_092640830.1 | -
Xylose isomerase | D-Xylose ⇌ D-Xylulose | cytosol | 5.3.1.5 | WP_092638076.1 | -
Xylulokinase | ATP + D-Xylulose → ADP + H+ + D-Xylulose 5-phosphate | cytosol | 2.7.1.17 | WP_092638074.1 or WP_092642781.1 | -
L-xylulokinase | ATP + L-Xylulose → ADP + H+ + L-Xylulose 5-phosphate | cytosol | 2.7.1.53 | - | -
L-xylulose 5-phosphate 3-epimerase | L-Xylulose 5-phosphate → L-Ribulose 5-phosphate | cytosol | 5.1.3.22 | WP_092641611.1 | -

Subsystem: Alternate Carbon Metabolism